model_glucose_p_val_ethanol (bioasp/seed2lp): Transport, Inner Membrane (part 2 of 2)
Organism: Escherichia coli str. K-12 substr. MG1655
332 reactions and 248 genes.
The model file names no subsystems; reactions are grouped by the subsystem or pathway that their identifiers have in BiGG, VMH, KEGG or MetaCyc, so a group may be only a fragment of its pathway.

reaction | equation | compartment | EC | gene rule | PMID
Lipoate transport via proton symport (periplasm) | H+ [periplasm] + Lipoate [periplasm] → H+ [cytosol] + Lipoate [cytosol] | several | - | - | -
L-idonate transport via proton symport, reversible (periplasm) | H+ [periplasm] + L-Idonate [periplasm] ⇌ H+ [cytosol] + L-Idonate [cytosol] | several | 3.6.3 | idnT | -
L-lactate reversible transport via proton symport (periplasm) | H+ [periplasm] + L-Lactate [periplasm] ⇌ H+ [cytosol] + L-Lactate [cytosol] | several | - | lldP or glcA | -
L-alanyl-D-glutamate transport in via proton symport (periplasm) | L-alanine-D-glutamate [periplasm] + H+ [periplasm] → L-alanine-D-glutamate [cytosol] + H+ [cytosol] | several | - | dtpA or dtpB or dtpC or dtpD | -
L-alanyl-L-glutamate transport in via proton symport (periplasm) | L-alanine-L-glutamate [periplasm] + H+ [periplasm] → L-alanine-L-glutamate [cytosol] + H+ [cytosol] | several | - | dtpA or dtpB or dtpC or dtpD | -
L-isoleucine transport via ABC system (periplasm) | ATP [cytosol] + H2O [cytosol] + L-Isoleucine [periplasm] → ADP [cytosol] + H+ [cytosol] + L-Isoleucine [cytosol] + Phosphate [cytosol] | several | - | livF and livG and livH and livJ and livM | -
L-isoleucine reversible transport via proton symport (periplasm) | H+ [periplasm] + L-Isoleucine [periplasm] ⇌ H+ [cytosol] + L-Isoleucine [cytosol] | several | - | brnQ | -
Na+/myo-inositol symporter (periplasm) | Myo-Inositol [periplasm] + Sodium [periplasm] → Myo-Inositol [cytosol] + Sodium [cytosol] | several | - | yidK | -
Inosine transport in via proton symport (periplasm) | H+ [periplasm] + Inosine [periplasm] → H+ [cytosol] + Inosine [cytosol] | several | - | nupG | -
Inosine transport in via proton symport (periplasm) | H+ [periplasm] + Inosine [periplasm] ⇌ H+ [cytosol] + Inosine [cytosol] | several | - | xapB | -
L-leucine transport via ABC system (periplasm) | ATP [cytosol] + H2O [cytosol] + L-Leucine [periplasm] → ADP [cytosol] + H+ [cytosol] + L-Leucine [cytosol] + Phosphate [cytosol] | several | - | (livF and livG and livH and livJ and livM) or (livF and livG and livH and livK and livM) | -
L-leucine reversible transport via proton symport (periplasm) | H+ [periplasm] + L-Leucine [periplasm] ⇌ H+ [cytosol] + L-Leucine [cytosol] | several | - | brnQ | -
L-Lyxose transport via proton symport (periplasm) | H+ [periplasm] + L-Lyxose [periplasm] → H+ [cytosol] + L-Lyxose [cytosol] | several | - | rhaT | -
D-Malate transport via proton symport (2 H) (periplasm) | 2 H+ [periplasm] + D-Malate [periplasm] → 2 H+ [cytosol] + D-Malate [cytosol] | several | - | dctA | -
Maltohexaose transport via ABC system (periplasm) | ATP [cytosol] + H2O [cytosol] + Maltohexaose [periplasm] → ADP [cytosol] + H+ [cytosol] + Maltohexaose [cytosol] + Phosphate [cytosol] | several | - | malE and malF and malG and malK | -
Maltopentaose transport via ABC system (periplasm) | ATP [cytosol] + H2O [cytosol] + Maltopentaose [periplasm] → ADP [cytosol] + H+ [cytosol] + Maltopentaose [cytosol] + Phosphate [cytosol] | several | - | malE and malF and malG and malK | -
Methanol reversible transport via diffusion (periplasm) | Methanol [periplasm] ⇌ Methanol [cytosol] | several | - | none (spontaneous) | -
Maltotriose transport via ABC system (periplasm) | ATP [cytosol] + H2O [cytosol] + Maltotriose [periplasm] → ADP [cytosol] + H+ [cytosol] + Maltotriose [cytosol] + Phosphate [cytosol] | several | 3.6.3 | malE and malF and malG and malK | -
Maltotetraose transport via ABC system (periplasm) | ATP [cytosol] + H2O [cytosol] + Maltotetraose [periplasm] → ADP [cytosol] + H+ [cytosol] + Maltotetraose [cytosol] + Phosphate [cytosol] | several | 3.6.3 | malE and malF and malG and malK | -
Maltose transport via ABC system (periplasm) | ATP [cytosol] + H2O [cytosol] + Maltose [periplasm] → ADP [cytosol] + H+ [cytosol] + Maltose [cytosol] + Phosphate [cytosol] | several | 3.6.3.19 | malE and malF and malG and malK | -
D-methionine transport via ABC system (periplasm) | ATP [cytosol] + H2O [cytosol] + D-Methionine [periplasm] → ADP [cytosol] + H+ [cytosol] + D-Methionine [cytosol] + Phosphate [cytosol] | several | - | metI and metN and metQ | -
Maltose transport via PEP:Pyr PTS (periplasm) | Maltose [periplasm] + Phosphoenolpyruvate [cytosol] → Maltose 6'-phosphate [cytosol] + Pyruvate [cytosol] | several | - | crr and malX and ptsH and ptsI | -
L-methionine S-oxide transport via ABC system (periplasm) | ATP [cytosol] + H2O [cytosol] + L-Methionine Sulfoxide [periplasm] → ADP [cytosol] + H+ [cytosol] + L-Methionine Sulfoxide [cytosol] + Phosphate [cytosol] | several | - | - | -
L-methionine R-oxide transport via ABC system (periplasm) | ATP [cytosol] + H2O [cytosol] + L-methionine-R-sulfoxide [periplasm] → ADP [cytosol] + H+ [cytosol] + L-methionine-R-sulfoxide [cytosol] + Phosphate [cytosol] | several | - | - | -
Mannose-6-phosphate transport via phosphate antiport (periplasm) | D-Mannose 6-phosphate [periplasm] + 2 Phosphate [cytosol] → D-Mannose 6-phosphate [cytosol] + 2 Phosphate [periplasm] | several | - | uhpT | -
2-O-alpha-mannosyl-D-glycerate transport via PEP:Pyr PTS (periplasm) | 2(alpha-D-Mannosyl)-D-glycerate [periplasm] + Phosphoenolpyruvate [cytosol] → 2(alpha-D-Mannosyl-6-phosphate)-D-glycerate [cytosol] + Pyruvate [cytosol] | several | - | mngA and ptsH and ptsI | -
L-methionine transport via ABC system (periplasm) | ATP [cytosol] + H2O [cytosol] + L-Methionine [periplasm] → ADP [cytosol] + H+ [cytosol] + L-Methionine [cytosol] + Phosphate [cytosol] | several | - | metI and metN and metQ | -
D-mannose transport via PEP:Pyr PTS (periplasm) | D-Mannose [periplasm] + Phosphoenolpyruvate [cytosol] → D-Mannose 6-phosphate [cytosol] + Pyruvate [cytosol] | several | - | manX and manY and manZ and ptsH and ptsI | -
S-methylmethionine permease (periplasm) | H+ [periplasm] + S-Methyl-L-methionine [periplasm] → H+ [cytosol] + S-Methyl-L-methionine [cytosol] | several | - | mmuP | -
Mannitol transport via PEP:Pyr PTS (periplasm) | D-Mannitol [periplasm] + Phosphoenolpyruvate [cytosol] → D-Mannitol 1-phosphate [cytosol] + Pyruvate [cytosol] | several | - | mtlA and ptsH and ptsI | -
Manganese (Mn+2) transport in via proton symport (periplasm) | H+ [periplasm] + Manganese [periplasm] → H+ [cytosol] + Manganese [cytosol] | several | - | mntH | -
Methanesulfonate transport via ABC system (periplasm) | ATP [cytosol] + H2O [cytosol] + Methanesulfonate [periplasm] → ADP [cytosol] + H+ [cytosol] + Methanesulfonate [cytosol] + Phosphate [cytosol] | several | - | ssuA and ssuB and ssuC | -
Nicotinic acid uptake (periplasm) | Nicotinate [periplasm] → Nicotinate [cytosol] | several | - | - | -
NMN permease (periplasm) | NMN [periplasm] → NMN [cytosol] | several | - | pnuC | -
NMN transport via NMN glycohydrolase (periplasm) | H2O [cytosol] + NMN [periplasm] → H+ [cytosol] + Nicotinamide [cytosol] + Alpha-D-Ribose 5-phosphate [cytosol] | several | 3.2.2.14 | - | -
Orotate transport via proton symport (2 H) (periplasm) | 2 H+ [periplasm] + Orotate [periplasm] → 2 H+ [cytosol] + Orotate [cytosol] | several | - | dctA | -
Phosphatidate transport via ABC system (n-C12:0, periplasm) | ATP [cytosol] + H2O [cytosol] + 1,2-didodecanoyl-sn-glycerol 3-phosphate [cytosol] → ADP [cytosol] + H+ [cytosol] + 1,2-didodecanoyl-sn-glycerol 3-phosphate [periplasm] + Phosphate [cytosol] | several | - | msbA | -
Phosphatidate transport via ABC system (n-C14:0, periplasm) | ATP [cytosol] + H2O [cytosol] + 1,2-ditetradecanoyl-sn-glycerol 3-phosphate [cytosol] → ADP [cytosol] + H+ [cytosol] + 1,2-ditetradecanoyl-sn-glycerol 3-phosphate [periplasm] + Phosphate [cytosol] | several | - | msbA | -
Phosphatidate transport via ABC system (n-C14:1, periplasm) | ATP [cytosol] + H2O [cytosol] + 1,2-ditetradec-7-enoyl-sn-glycerol 3-phosphate [cytosol] → ADP [cytosol] + H+ [cytosol] + 1,2-ditetradec-7-enoyl-sn-glycerol 3-phosphate [periplasm] + Phosphate [cytosol] | several | - | msbA | -
Phosphatidate transport via ABC system (n-C16:0, periplasm) | ATP [cytosol] + H2O [cytosol] + 1,2-dihexadecanoyl-sn-glycerol 3-phosphate [cytosol] → ADP [cytosol] + H+ [cytosol] + 1,2-dihexadecanoyl-sn-glycerol 3-phosphate [periplasm] + Phosphate [cytosol] | several | - | msbA | -
Phosphatidate transport via ABC system (n-C16:1, periplasm) | ATP [cytosol] + H2O [cytosol] + 1,2-dihexadec-9-enoyl-sn-glycerol 3-phosphate [cytosol] → ADP [cytosol] + H+ [cytosol] + 1,2-dihexadec-9-enoyl-sn-glycerol 3-phosphate [periplasm] + Phosphate [cytosol] | several | - | msbA | -
Phosphatidate transport via ABC system (n-C18:0, periplasm) | ATP [cytosol] + H2O [cytosol] + 1,2-dioctadecanoyl-sn-glycerol 3-phosphate [cytosol] → ADP [cytosol] + H+ [cytosol] + 1,2-dioctadecanoyl-sn-glycerol 3-phosphate [periplasm] + Phosphate [cytosol] | several | - | msbA | -
Phosphatidate transport via ABC system (n-C18:1, periplasm) | ATP [cytosol] + H2O [cytosol] + 1,2-dioctadec-11-enoyl-sn-glycerol 3-phosphate [cytosol] → ADP [cytosol] + H+ [cytosol] + 1,2-dioctadec-11-enoyl-sn-glycerol 3-phosphate [periplasm] + Phosphate [cytosol] | several | - | msbA | -
Phenylacetaldehyde reversible transport via proton symport (periplasm) | H+ [periplasm] + Phenylacetaldehyde [periplasm] ⇌ H+ [cytosol] + Phenylacetaldehyde [cytosol] | several | - | - | -
Phosphatidylethanolamine transport via ABC system (n-C12:0, periplasm) | ATP [cytosol] + H2O [cytosol] + Phosphatidylethanolamine (didodecanoyl, n-C12:0) [cytosol] → ADP [cytosol] + H+ [cytosol] + Phosphatidylethanolamine (didodecanoyl, n-C12:0) [periplasm] + Phosphate [cytosol] | several | - | msbA | -
Phosphatidylethanolamine transport via ABC system (n-C14:0, periplasm) | ATP [cytosol] + H2O [cytosol] + Phosphatidylethanolamine (ditetradecanoyl, n-C14:0) [cytosol] → ADP [cytosol] + H+ [cytosol] + Phosphatidylethanolamine (ditetradecanoyl, n-C14:0) [periplasm] + Phosphate [cytosol] | several | - | msbA | -
Phosphatidylethanolamine transport via ABC system (n-C14:1, periplasm) | ATP [cytosol] + H2O [cytosol] + Phosphatidylethanolamine (ditetradec-7-enoyl, n-C14:1) [cytosol] → ADP [cytosol] + H+ [cytosol] + Phosphatidylethanolamine (ditetradec-7-enoyl, n-C14:1) [periplasm] + Phosphate [cytosol] | several | - | msbA | -
Phosphatidylglycerol transport via ABC system (n-C12:0, periplasm) | ATP [cytosol] + H2O [cytosol] + Phosphatidylglycerol (didodecanoyl, n-C12:0) [cytosol] → ADP [cytosol] + H+ [cytosol] + Phosphatidylglycerol (didodecanoyl, n-C12:0) [periplasm] + Phosphate [cytosol] | several | - | msbA | -
Phosphatidylglycerol transport via ABC system (n-C14:0, periplasm) | ATP [cytosol] + H2O [cytosol] + Phosphatidylglycerol (ditetradecanoyl, n-C14:0) [cytosol] → ADP [cytosol] + H+ [cytosol] + Phosphatidylglycerol (ditetradecanoyl, n-C14:0) [periplasm] + Phosphate [cytosol] | several | - | msbA | -
Phosphatidylglycerol transport via ABC system (n-C14:1, periplasm) | ATP [cytosol] + H2O [cytosol] + Phosphatidylglycerol (ditetradec-7-enoyl, n-C14:1) [cytosol] → ADP [cytosol] + H+ [cytosol] + Phosphatidylglycerol (ditetradec-7-enoyl, n-C14:1) [periplasm] + Phosphate [cytosol] | several | - | msbA | -
Phosphatidylglycerol transport via ABC system (n-C16:0, periplasm) | ATP [cytosol] + H2O [cytosol] + Phosphatidylglycerol (dihexadecanoyl, n-C16:0) [cytosol] → ADP [cytosol] + H+ [cytosol] + Phosphatidylglycerol (dihexadecanoyl, n-C16:0) [periplasm] + Phosphate [cytosol] | several | - | msbA | -
Phosphatidylglycerol transport via ABC system (n-C16:1, periplasm) | ATP [cytosol] + H2O [cytosol] + Phosphatidylglycerol (dihexadec-9-enoyl, n-C16:1) [cytosol] → ADP [cytosol] + H+ [cytosol] + Phosphatidylglycerol (dihexadec-9-enoyl, n-C16:1) [periplasm] + Phosphate [cytosol] | several | - | msbA | -
Phosphatidylethanolamine transport via ABC system (n-C16:0, periplasm) | ATP [cytosol] + H2O [cytosol] + Phosphatidylethanolamine (dihexadecanoyl, n-C16:0) [cytosol] → ADP [cytosol] + H+ [cytosol] + Phosphatidylethanolamine (dihexadecanoyl, n-C16:0) [periplasm] + Phosphate [cytosol] | several | - | msbA | -
Phosphatidylethanolamine transport via ABC system (n-C16:1, periplasm) | ATP [cytosol] + H2O [cytosol] + Phosphatidylethanolamine (dihexadec-9enoyl, n-C16:1) [cytosol] → ADP [cytosol] + H+ [cytosol] + Phosphatidylethanolamine (dihexadec-9enoyl, n-C16:1) [periplasm] + Phosphate [cytosol] | several | - | msbA | -
Phosphatidylglycerol transport via ABC system (n-C18:0, periplasm) | ATP [cytosol] + H2O [cytosol] + Phosphatidylglycerol (dioctadecanoyl, n-C18:0) [cytosol] → ADP [cytosol] + H+ [cytosol] + Phosphatidylglycerol (dioctadecanoyl, n-C18:0) [periplasm] + Phosphate [cytosol] | several | - | msbA | -
Phosphatidylglycerol transport via ABC system (n-C18:1, periplasm) | ATP [cytosol] + H2O [cytosol] + Phosphatidylglycerol (dioctadec-11-enoyl, n-C18:1) [cytosol] → ADP [cytosol] + H+ [cytosol] + Phosphatidylglycerol (dioctadec-11-enoyl, n-C18:1) [periplasm] + Phosphate [cytosol] | several | - | msbA | -
Phosphatidylethanolamine transport via ABC system (n-C18:0, periplasm) | ATP [cytosol] + H2O [cytosol] + Phosphatidylethanolamine (dioctadecanoyl, n-C18:0) [cytosol] → ADP [cytosol] + H+ [cytosol] + Phosphatidylethanolamine (dioctadecanoyl, n-C18:0) [periplasm] + Phosphate [cytosol] | several | - | msbA | -
Phosphatidylethanolamine transport via ABC system (n-C18:1, periplasm) | ATP [cytosol] + H2O [cytosol] + Phosphatidylethanolamine (dioctadec-11-enoyl, n-C18:1) [cytosol] → ADP [cytosol] + H+ [cytosol] + Phosphatidylethanolamine (dioctadec-11-enoyl, n-C18:1) [periplasm] + Phosphate [cytosol] | several | - | msbA | -
Phosphatidylglycerophosphate transport via ABC system (n-C12:0, periplasm) | ATP [cytosol] + H2O [cytosol] + Phosphatidylglycerophosphate (didodecanoyl, n-C12:0) [cytosol] → ADP [cytosol] + H+ [cytosol] + Phosphatidylglycerophosphate (didodecanoyl, n-C12:0) [periplasm] + Phosphate [cytosol] | several | - | msbA | -
Phosphatidylglycerophosphate transport via ABC system (n-C14:0, periplasm) | ATP [cytosol] + H2O [cytosol] + Phosphatidylglycerophosphate (ditetradecanoyl, n-C14:0) [cytosol] → ADP [cytosol] + H+ [cytosol] + Phosphatidylglycerophosphate (ditetradecanoyl, n-C14:0) [periplasm] + Phosphate [cytosol] | several | - | msbA | -
Phosphatidylglycerophosphate transport via ABC system (n-C14:1, periplasm) | ATP [cytosol] + H2O [cytosol] + Phosphatidylglycerophosphate (ditetradec-7-enoyl, n-C14:1) [cytosol] → ADP [cytosol] + H+ [cytosol] + Phosphatidylglycerophosphate (ditetradec-7-enoyl, n-C14:1) [periplasm] + Phosphate [cytosol] | several | - | msbA | -
Phosphatidylglycerophosphate transport via ABC system (n-C16:0, periplasm) | ATP [cytosol] + H2O [cytosol] + Phosphatidylglycerophosphate (dihexadecanoyl, n-C16:0) [cytosol] → ADP [cytosol] + H+ [cytosol] + Phosphatidylglycerophosphate (dihexadecanoyl, n-C16:0) [periplasm] + Phosphate [cytosol] | several | - | msbA | -
Phosphatidylglycerophosphate transport via ABC system (n-C16:1, periplasm) | ATP [cytosol] + H2O [cytosol] + Phosphatidylglycerophosphate (dihexadec-9-enoyl, n-C16:1) [cytosol] → ADP [cytosol] + H+ [cytosol] + Phosphatidylglycerophosphate (dihexadec-9-enoyl, n-C16:1) [periplasm] + Phosphate [cytosol] | several | - | msbA | -
Phosphatidylglycerophosphate transport via ABC system (n-C18:0, periplasm) | ATP [cytosol] + H2O [cytosol] + Phosphatidylglycerophosphate (dioctadecanoyl, n-C18:0) [cytosol] → ADP [cytosol] + H+ [cytosol] + Phosphatidylglycerophosphate (dioctadecanoyl, n-C18:0) [periplasm] + Phosphate [cytosol] | several | - | msbA | -
Phosphatidylglycerophosphate transport via ABC system (n-C18:1, periplasm) | ATP [cytosol] + H2O [cytosol] + Phosphatidylglycerophosphate (dioctadec-11-enoyl, n-C18:1) [cytosol] → ADP [cytosol] + H+ [cytosol] + Phosphatidylglycerophosphate (dioctadec-11-enoyl, n-C18:1) [periplasm] + Phosphate [cytosol] | several | - | msbA | -
Protoheme transport via ABC system (periplasm) | ATP [cytosol] + H2O [cytosol] + Protoheme [cytosol] → ADP [cytosol] + H+ [cytosol] + Protoheme [periplasm] + Phosphate [cytosol] | several | 3.6.3.41 | ccmA and ccmB and ccmC and ccmD and ccmE | -
L-phenylalanine reversible transport via proton symport (periplasm) | H+ [periplasm] + L-Phenylalanine [periplasm] ⇌ H+ [cytosol] + L-Phenylalanine [cytosol] | several | - | yddG or aroP or pheP | -
Pantothenate sodium symporter (periplasm) | Sodium [periplasm] + (R)-Pantothenate [periplasm] → Sodium [cytosol] + (R)-Pantothenate [cytosol] | several | - | panF | -
Propanal transport via channel (periplasm) | Propanal [cytosol] ⇌ Propanal [periplasm] | several | - | - | -
Na+/Propionate symporter (periplasm) | Sodium [periplasm] + Propionate (n-C3:0) [periplasm] → Sodium [cytosol] + Propionate (n-C3:0) [cytosol] | several | - | putP | -
3-phenylpropionate transport via proton symport, reversible (periplasm) | H+ [periplasm] + Phenylpropanoate [periplasm] ⇌ H+ [cytosol] + Phenylpropanoate [cytosol] | several | - | hcaT | -
L-Prolinylglycine (Pro-Gly) transport via ABC system (periplasm) | ATP [cytosol] + H2O [cytosol] + L-Prolinylglycine [periplasm] → ADP [cytosol] + H+ [cytosol] + Phosphate [cytosol] + L-Prolinylglycine [cytosol] | several | - | dppA and dppB and dppC and dppD and dppF | -
L-proline transport via ABC system (periplasm) | ATP [cytosol] + H2O [cytosol] + L-Proline [periplasm] → ADP [cytosol] + H+ [cytosol] + Phosphate [cytosol] + L-Proline [cytosol] | several | - | proV and proW and proX | -
L-proline reversible transport via proton symport (periplasm) | H+ [periplasm] + L-Proline [periplasm] ⇌ H+ [cytosol] + L-Proline [cytosol] | several | - | proP | -
Na+/Proline-L symporter (periplasm) | Sodium [periplasm] + L-Proline [periplasm] → Sodium [cytosol] + L-Proline [cytosol] | several | - | putP | -
Psicoselysine transport via proton symport (periplasm) | H+ [periplasm] + Psicoselysine [periplasm] → H+ [cytosol] + Psicoselysine [cytosol] | several | - | frlA | -
Pyridoxal import | Pyridoxal [periplasm] → Pyridoxal [cytosol] | several | - | - | -
D-sorbitol transport via PEP:Pyr PTS (periplasm) | Phosphoenolpyruvate [cytosol] + D-Sorbitol [periplasm] → Pyruvate [cytosol] + D-Sorbitol 6-phosphate [cytosol] | several | - | ptsH and ptsI and srlA and srlB and srlE | -
L-serine reversible transport via proton symport (periplasm) | H+ [periplasm] + L-Serine [periplasm] ⇌ H+ [cytosol] + L-Serine [cytosol] | several | - | sdaC or tdcC | -
L-serine via sodium symport (periplasm) | Sodium [periplasm] + L-Serine [periplasm] → Sodium [cytosol] + L-Serine [cytosol] | several | - | sstT | -
Putrescine transport via ABC system (periplasm) | ATP [cytosol] + H2O [cytosol] + Putrescine [periplasm] → ADP [cytosol] + H+ [cytosol] + Phosphate [cytosol] + Putrescine [cytosol] | several | 3.6.3.31 | (potF and potG and potH and potI) or (potA and potB and potC and potD) or (ydcS and ydcT and ydcU and ydcV) | -
Putrescine/ornithine antiporter (periplasm) | Ornithine [cytosol] + Putrescine [periplasm] ⇌ Ornithine [periplasm] + Putrescine [cytosol] | several | - | potE | -
Arginine/ornithine antiporter (periplasm) | L-Arginine [periplasm] + Ornithine [cytosol] ⇌ L-Arginine [cytosol] + Ornithine [periplasm] | several | - | ydgI | -
Arginine/agmatine antiport (periplasm) | Agmatine [cytosol] + L-Arginine [periplasm] ⇌ Agmatine [periplasm] + L-Arginine [cytosol] | several | - | adiC | -
L-arginine transport out via proton antiport (cytoplasm to periplasm) | L-Arginine [cytosol] + H+ [periplasm] → L-Arginine [periplasm] + H+ [cytosol] | several | - | argO | -
L-arginine transport via ABC system (periplasm) | L-Arginine [periplasm] + ATP [cytosol] + H2O [cytosol] → ADP [cytosol] + L-Arginine [cytosol] + H+ [cytosol] + Phosphate [cytosol] | several | 3.6.3.21 | (argT and hisM and hisP and hisQ) or (artI and artJ and artM and artP and artQ) | -
Ornithine transport via ABC system (periplasm) | ATP [cytosol] + H2O [cytosol] + Ornithine [periplasm] → ADP [cytosol] + H+ [cytosol] + Ornithine [cytosol] + Phosphate [cytosol] | several | 3.6.3.21 | argT and hisM and hisP and hisQ | -
Putrescine transport in via proton symport | H+ [periplasm] + Putrescine [periplasm] → H+ [cytosol] + Putrescine [cytosol] | several | - | puuP or potE | -
Shikimate transport in via proton symport (periplasm) | H+ [periplasm] + Shikimate [periplasm] → H+ [cytosol] + Shikimate [cytosol] | several | - | shiA | -
Quinate transport (periplasm) | Quinate [periplasm] ⇌ Quinate [cytosol] | several | - | - | -
Pyridoxamine import | Pyridoxamine [periplasm] → Pyridoxamine [cytosol] | several | - | - | -
Pyridoxine import | Pyridoxine [periplasm] → Pyridoxine [cytosol] | several | - | - | -
Thymine transport out via proton antiport (periplasm) | H+ [periplasm] + Thymine [cytosol] → H+ [cytosol] + Thymine [periplasm] | several | - | - | -
Sucrose transport via PEP:Pyr  (periplasm) | Phosphoenolpyruvate [cytosol] + Sucrose [periplasm] → Pyruvate [cytosol] + Sucrose 6-phosphate [cytosol] | several | - | crr and murP and ptsH and ptsI | -
Sulfoacetate transport via ABC system (periplasm) | ATP [cytosol] + H2O [cytosol] + Sulfoacetate [periplasm] → ADP [cytosol] + H+ [cytosol] + Phosphate [cytosol] + Sulfoacetate [cytosol] | several | - | ssuA and ssuB and ssuC | -
D-tartrate transport via proton symport (3 H) (periplasm) | 3 H+ [periplasm] + D-tartrate [periplasm] → 3 H+ [cytosol] + D-tartrate [cytosol] | several | - | dcuB | -
Taurine transport via ABC system (periplasm) | ATP [cytosol] + H2O [cytosol] + Taurine [periplasm] → ADP [cytosol] + H+ [cytosol] + Phosphate [cytosol] + Taurine [cytosol] | several | 3.6.3.36 | tauA and tauB and tauC | -
Trehalose transport via PEP:Pyr PTS (periplasm) | Phosphoenolpyruvate [cytosol] + Trehalose [periplasm] → Pyruvate [cytosol] + Alpha,alpha'-Trehalose 6-phosphate [cytosol] | several | 2.7.1.69 | crr and ptsH and ptsI and treB | -
Thiol:disulfide reductase (DsbC) | Protein disulfide isomerase II (oxidized) [periplasm] + Fused thiol:disulfide interchange protein (reduced) [cytosol] → Protein disulfide isomerase II (reduced) [periplasm] + Fused thiol:disulfide interchange protein (oxidized) [cytosol] | several | - | dsbC and dsbD | -
Thiol:disulfide reductase (DsbG) | Fused thiol:disulfide interchange protein (reduced) [cytosol] + Periplasmic disulfide isomerase/thiol-disulphide oxidase (oxidized) [periplasm] → Fused thiol:disulfide interchange protein (oxidized) [cytosol] + Periplasmic disulfide isomerase/thiol-disulphide oxidase (reduced) [periplasm] | several | - | dsbD and dsbG | -
Thymidine transport in via proton symport (periplasm) | H+ [periplasm] + Thymidine [periplasm] → H+ [cytosol] + Thymidine [cytosol] | several | - | nupC or nupG | -
Thymidine transport in via proton symport (periplasm) | H+ [periplasm] + Thymidine [periplasm] ⇌ H+ [cytosol] + Thymidine [cytosol] | several | - | xapB | -
L-tryptophan reversible transport via proton symport (periplasm) | H+ [periplasm] + L-Tryptophan [periplasm] ⇌ H+ [cytosol] + L-Tryptophan [cytosol] | several | - | mtr or tnaB or yddG or aroP | -
Thiamine transport via ABC system (periplasm) | ATP [cytosol] + H2O [cytosol] + Thiamin [periplasm] → ADP [cytosol] + H+ [cytosol] + Phosphate [cytosol] + Thiamin [cytosol] | several | - | thiB and thiP and thiQ | -
L-tyrosine reversible transport via proton symport (periplasm) | H+ [periplasm] + L-Tyrosine [periplasm] ⇌ H+ [cytosol] + L-Tyrosine [cytosol] | several | - | yddG or tyrP or aroP or pheP | -
Uridine transport in via proton symport (periplasm) | H+ [periplasm] + Uridine [periplasm] → H+ [cytosol] + Uridine [cytosol] | several | - | nupC or nupG | -
Uridine transport in via proton symport (periplasm) | H+ [periplasm] + Uridine [periplasm] ⇌ H+ [cytosol] + Uridine [cytosol] | several | - | xapB | -
L-valine transport via ABC system (periplasm) | ATP [cytosol] + H2O [cytosol] + L-Valine [periplasm] → ADP [cytosol] + H+ [cytosol] + Phosphate [cytosol] + L-Valine [cytosol] | several | - | livF and livG and livH and livJ and livM | -
L-valine reversible transport via proton symport (periplasm) | H+ [periplasm] + L-Valine [periplasm] ⇌ H+ [cytosol] + L-Valine [cytosol] | several | - | brnQ or (ygaH and ygaZ) | -
Xanthine transport in via proton symport (periplasm) | H+ [periplasm] + Xanthine [periplasm] → H+ [cytosol] + Xanthine [cytosol] | several | - | xanP or xanQ | -
Xanthine reversible transport (periplasm) | Xanthine [periplasm] ⇌ Xanthine [cytosol] | several | - | - | -
Xanthosine transport via proton symport (periplasm) | H+ [periplasm] + Xanthosine [periplasm] ⇌ H+ [cytosol] + Xanthosine [cytosol] | several | - | xapB | -
D-ribose transport via ABC system (periplasm) | ATP [cytosol] + H2O [cytosol] + D-Ribose [periplasm] → ADP [cytosol] + H+ [cytosol] + Phosphate [cytosol] + D-Ribose [cytosol] | several | 3.6.3.17 | (yjfF and ytfQ and ytfR and ytfT) or (rbsA and rbsB and rbsC and rbsD) or (alsA and alsB and alsC) | -
L-xylulose transport in via proton symport (periplasm) | H+ [periplasm] + L-Xylulose [periplasm] → H+ [cytosol] + L-Xylulose [cytosol] | several | - | yiaM and yiaN and yiaO | -
D-xylose transport via ABC system (periplasm) | ATP [cytosol] + H2O [cytosol] + D-Xylose [periplasm] → ADP [cytosol] + H+ [cytosol] + Phosphate [cytosol] + D-Xylose [cytosol] | several | - | xylF and xylG and xylH | -
D-xylose transport in via proton symport (periplasm) | H+ [periplasm] + D-Xylose [periplasm] → H+ [cytosol] + D-Xylose [cytosol] | several | - | xylE | -
L-rhamnose transport via proton symport (periplasm) | H+ [periplasm] + L-Rhamnose [periplasm] → H+ [cytosol] + L-Rhamnose [cytosol] | several | - | rhaT | -
Uracil transport in via proton symport (periplasm) | H+ [periplasm] + Uracil [periplasm] → H+ [cytosol] + Uracil [cytosol] | several | - | uraA | -
Uracil transport in via proton symport (periplasm) | H+ [periplasm] + Uracil [periplasm] ⇌ H+ [cytosol] + Uracil [cytosol] | several | - | rutG | -
Urea transport via facilitate diffusion (periplasm) | Urea [periplasm] ⇌ Urea [cytosol] | several | - | glpF | -
Lysine/Cadaverine antiporter (periplasm) | 1,5-Diaminopentane [cytosol] + H+ [periplasm] + L-Lysine [periplasm] → 1,5-Diaminopentane [periplasm] + H+ [cytosol] + L-Lysine [cytosol] | several | - | cadB | -
L-lysine transport out via proton antiport (cytoplasm to periplasm) | H+ [periplasm] + L-Lysine [cytosol] → H+ [cytosol] + L-Lysine [periplasm] | several | - | argO | -
L-lysine transport via ABC system (periplasm) | ATP [cytosol] + H2O [cytosol] + L-Lysine [periplasm] → ADP [cytosol] + H+ [cytosol] + L-Lysine [cytosol] + Phosphate [cytosol] | several | 3.6.3.21 | argT and hisM and hisP and hisQ | -
L-lysine transport in via proton symport (periplasm) | H+ [periplasm] + L-Lysine [periplasm] → H+ [cytosol] + L-Lysine [cytosol] | several | - | lysP | -
Citrate transport out via proton antiport (periplasm) | Citrate [cytosol] + H+ [periplasm] → Citrate [periplasm] + H+ [cytosol] | several | - | - | -
Citrate transport via succinate antiport (periplasm) | Citrate [periplasm] + Succinate [cytosol] → Citrate [cytosol] + Succinate [periplasm] | several | - | citT | -
Succinate transport via proton symport (2 H) (periplasm) | 2 H+ [periplasm] + Succinate [periplasm] → 2 H+ [cytosol] + Succinate [cytosol] | several | - | dctA | -
Succinate:aspartate antiporter (periplasm) | L-Aspartate [periplasm] + Succinate [cytosol] → L-Aspartate [cytosol] + Succinate [periplasm] | several | - | dcuA or dcuB or dcuC | - Closed in the default model.
Succintate transport via proton symport (3 H) (periplasm) | 3 H+ [periplasm] + Succinate [periplasm] → 3 H+ [cytosol] + Succinate [cytosol] | several | - | dcuB or dcuA | -
Succinate transport out via proton antiport (periplasm) | H+ [periplasm] + Succinate [cytosol] → H+ [cytosol] + Succinate [periplasm] | several | - | - | -
Tartrate/succinate antiporter (periplasm) | Succinate [cytosol] + L-tartrate [periplasm] ⇌ Succinate [periplasm] + L-tartrate [cytosol] | several | - | ttdT | -
Succinate:fumarate antiporter (periplasm) | Fumarate [periplasm] + Succinate [cytosol] → Fumarate [cytosol] + Succinate [periplasm] | several | - | dcuB or dcuC or dcuA | - Closed in the default model.
Succinate:malate antiporter (periplasm) | L-Malate [periplasm] + Succinate [cytosol] → L-Malate [cytosol] + Succinate [periplasm] | several | - | dcuA or dcuB or dcuC | - Closed in the default model.
L-malate transport out via proton antiport (periplasm) | H+ [periplasm] + L-Malate [cytosol] → H+ [cytosol] + L-Malate [periplasm] | several | - | - | -
Malate transport via proton symport (2 H) (periplasm) | 2 H+ [periplasm] + L-Malate [periplasm] → 2 H+ [cytosol] + L-Malate [cytosol] | several | - | dctA | -
Malate transport via proton symport (3 H) (periplasm) | 3 H+ [periplasm] + L-Malate [periplasm] → 3 H+ [cytosol] + L-Malate [cytosol] | several | - | dcuB or dcuA | -
Succinate:D-tartrate antiporter (periplasm) | Succinate [cytosol] + D-tartrate [periplasm] → Succinate [periplasm] + D-tartrate [cytosol] | several | - | dcuB | - Closed in the default model.
L-cysteine export via ABC system (cytoplasm to periplasm) | ATP [cytosol] + L-Cysteine [cytosol] + H2O [cytosol] → ADP [cytosol] + L-Cysteine [periplasm] + H+ [cytosol] + Phosphate [cytosol] | several | 3.6.3.21 | cydC and cydD | -
L-cysteine uptake via ABC system (periplasm) | ATP [cytosol] + L-Cysteine [periplasm] + H2O [cytosol] → ADP [cytosol] + L-Cysteine [cytosol] + H+ [cytosol] + Phosphate [cytosol] | several | 3.6.3.21 | - | -
L-cysteine export via facilitated transport | L-Cysteine [cytosol] → L-Cysteine [periplasm] | several | - | eamB or eamA | -
D-carnitine transport via ABC system (periplasm) | ATP [cytosol] + D-Carnitine [periplasm] + H2O [cytosol] → ADP [cytosol] + D-Carnitine [cytosol] + H+ [cytosol] + Phosphate [cytosol] | several | - | proV and proW and proX | -
D-carnitine outward transport (H+ antiport) | D-Carnitine [periplasm] + H+ [periplasm] ⇌ D-Carnitine [cytosol] + H+ [cytosol] | several | - | proP | -
L-carnitine/D-carnitine antiporter (periplasm) | D-Carnitine [cytosol] + L-Carnitine [periplasm] → D-Carnitine [periplasm] + L-Carnitine [cytosol] | several | - | caiT | -
L-arabinose transport via ABC system (periplasm) | L-Arabinose [periplasm] + ATP [cytosol] + H2O [cytosol] → ADP [cytosol] + L-Arabinose [cytosol] + H+ [cytosol] + Phosphate [cytosol] | several | 3.6.3.17 | araF and araG and araH | -
L-arabinose transport via proton symport (periplasm) | L-Arabinose [periplasm] + H+ [periplasm] ⇌ L-Arabinose [cytosol] + H+ [cytosol] | several | - | araE | -
L-arabinose transport via proton antiport (periplasm) | L-Arabinose [cytosol] + H+ [periplasm] → L-Arabinose [periplasm] + H+ [cytosol] | several | - | ydeA | -
Formate transport via proton symport (uptake only, periplasm) | Formate [periplasm] + H+ [periplasm] → Formate [cytosol] + H+ [cytosol] | several | - | focA or focB | -
Formate transport via diffusion (cytoplasm to periplasm) | Formate [cytosol] → Formate [periplasm] | several | - | focA or focB | -
Glutathione export via ABC system (cytoplasm to periplasm) | ATP [cytosol] + Reduced glutathione [cytosol] + H2O [cytosol] → ADP [cytosol] + Reduced glutathione [periplasm] + H+ [cytosol] + Phosphate [cytosol] | several | - | cydC and cydD | -
Reduced glutathione via ABC system (periplasm) | ATP [cytosol] + Reduced glutathione [periplasm] + H2O [cytosol] → ADP [cytosol] + Reduced glutathione [cytosol] + H+ [cytosol] + Phosphate [cytosol] | several | - | gsiA and gsiB and gsiC and gsiD | -
Indole transport via proton symport, irreversible (periplasm) | H+ [cytosol] + Indole [cytosol] → H+ [periplasm] + Indole [periplasm] | several | - | acrE and acrF and tolC | -
Indole transport via proton symport, reversible (periplasm) | H+ [periplasm] + Indole [periplasm] ⇌ H+ [cytosol] + Indole [cytosol] | several | - | mtr | -
Lactose transport via proton aniport (periplasm) | H+ [periplasm] + Lactose [cytosol] → H+ [cytosol] + Lactose [periplasm] | several | - | setB or setA or ydeA | -
Lactose transport via proton symport (periplasm) | H+ [periplasm] + Lactose [periplasm] ⇌ H+ [cytosol] + Lactose [cytosol] | several | - | lacY | -
Melibiose transport in via symport (periplasm) | H+ [periplasm] + Melibiose [periplasm] → H+ [cytosol] + Melibiose [cytosol] | several | - | melB | -
Melibiose transport in via antiport (periplasm) | H+ [periplasm] + Melibiose [cytosol] → H+ [cytosol] + Melibiose [periplasm] | several | - | ydeA | -
Spermidine transport via ABC system (periplasm) | ATP [cytosol] + H2O [cytosol] + Spermidine [periplasm] → ADP [cytosol] + H+ [cytosol] + Phosphate [cytosol] + Spermidine [cytosol] | several | 3.6.3.31 | (potA and potB and potC and potD) or (ydcS and ydcT and ydcU and ydcV) | -
Spermidine transport out via proton antiport (periplasm) | H+ [periplasm] + Spermidine [cytosol] → H+ [cytosol] + Spermidine [periplasm] | several | - | mdtI and mdtJ | -
L-threonine transport via ABC system (periplasm) | ATP [cytosol] + H2O [cytosol] + L-Threonine [periplasm] → ADP [cytosol] + H+ [cytosol] + Phosphate [cytosol] + L-Threonine [cytosol] | several | - | livF and livG and livH and livJ and livM | -
L-threonine efflux transport via proton antiport (periplasm) | H+ [periplasm] + L-Threonine [cytosol] → H+ [cytosol] + L-Threonine [periplasm] | several | - | rhtA or rhtC | -
L-threonine reversible transport via proton symport (periplasm) | H+ [periplasm] + L-Threonine [periplasm] ⇌ H+ [cytosol] + L-Threonine [cytosol] | several | - | tdcC | -
L-threonine  via sodium symport (periplasm) | Sodium [periplasm] + L-Threonine [periplasm] → Sodium [cytosol] + L-Threonine [cytosol] | several | - | sstT | -